AGORA2 Escherichia coli KTE162: Glyoxylate and dicarboxylate metabolism
Organism: Escherichia coli KTE162
22 reactions and 45 genes.

1. 2-Hydroxy-3-oxoadipate glyoxylate-lyase (carboxylating) (2H3OGL)
   2-Hydroxy-3-oxoadipate + CO2 <=> 2-Oxoglutarate + glyoxylate + H+  (cytosol)
   Genes: A31I_RS10560

2. glyoxalate carboligase (GLXCL), EC 4.1.1.47
   2 glyoxylate + H+ => 2-Hydroxy-3-oxopropanoate + CO2  (cytosol)
   Genes: WP_001295838.1 or A31I_RS19525

3. hydroxypyruvate isomerase (HPYRI), EC 5.3.1.22
   3-hydroxypyruvate <=> 2-Hydroxy-3-oxopropanoate  (cytosol)
   Genes: A31I_RS19520 or WP_000943566.1 or A31I_RS08625

4. tartronate semialdehyde reductase irreversible (TRSAR)
   2-Hydroxy-3-oxopropanoate + H+ + NADH => D-glycerate + NAD+  (cytosol)
   Genes: (WP_001350452.1 or A31I_RS25530 or WP_001545837.1 or A31I_RS06225 or A31I_RS19515 or WP_001545836.1) or (A31I_RS19515 or WP_001545836.1 or A31I_RS06225 or WP_001545837.1 or A31I_RS25530 or WP_001350452.1)

5. Glycerate Kinase (GLYCK2), EC 2.7.1.165, 2.7.1.31
   ATP + D-glycerate => D-Glycerate 2-phosphate + ADP + H+  (cytosol)
   Genes: A31I_RS09900 or A31I_RS14155 or WP_001296097.1

6. tartronate semialdehyde reductase, NADP (TRSARry), EC 1.1.1.60
   2-Hydroxy-3-oxopropanoate + H+ + NADPH <=> D-glycerate + NADP+  (cytosol)
   Genes: (WP_001350452.1 or WP_001545837.1 or A31I_RS25530 or WP_001545836.1 or A31I_RS19515 or A31I_RS06225) or (A31I_RS25530 or WP_001545837.1 or A31I_RS06225 or WP_001545836.1 or A31I_RS19515 or WP_001350452.1)

7. Glyoxylate Oxidase (GLXO1)
   glyoxylate + H2O + NAD+ => 2 H+ + NADH + oxalate(2-)  (cytosol)
   Genes: WP_000183978.1 or WP_000115931.1 or WP_000153502.1 or WP_001075677.1

8. Glyoxylate:NADP+ oxidoreductase (CoA-oxalylating) (GLXOR)
   CoA + glyoxylate + NADP+ <=> NADPH + oxalyl-CoA  (cytosol)
   Genes: WP_071550312.1

9. Glyoxylate synthase, reversible (GLXS), EC 2.3.3.9
   CoA + H+ + L-malate <=> Acetyl-CoA + glyoxylate + H2O  (cytosol)
   Genes: 1182734.3.3447_45.peg or 1182734.3.4536_44.peg

10. Formate Dehydrogenase (FDH), EC 1.2.1.2
   Formate + NAD+ => CO2 + NADH  (cytosol)
   Genes: A31I_RS14675 or (A31I_RS14685 or A31I_RS14690) or A31I_RS14680 or A31I_RS14595 or (A31I_RS02340 or A31I_RS02335) or A31I_RS02350 or A31I_RS02345 or A31I_RS02330

11. Formamide hydro-lyase (FORAHL)
   Formamide <=> hydrogen cyanide + H2O  (cytosol)
   Genes: WP_012896752.1 or A31I_RS18605

12. Glycolaldehyde dehydrogenase (GCALDDr), EC 1.2.1.21
   glycolaldehyde + H2O + NAD+ <=> glycolate + 2 H+ + NADH  (cytosol)
   Genes: A31I_RS14895

13. Glycolate oxidase (GLYCTO1), EC 1.1.3.15
   glycolate + O2 => glyoxylate + Hydrogen peroxide  (cytosol)
   Genes: unknown gene and A31I_RS07000

14. Glycolate oxidase (GLYCTO2), EC 1.1.3.15
   glycolate + Ubiquinone-8 => glyoxylate + Ubiquinol-8  (cytosol)
   Genes: A31I_RS07005 and A31I_RS07010 and A31I_RS07000

15. Glycolate oxidase (GLYCTO3), EC 1.1.3.15
   glycolate + Menaquinone 8 => glyoxylate + Menaquinol 8  (cytosol)
   Genes: A31I_RS07010 and A31I_RS07000 and A31I_RS07005

16. Glycolate oxidase (GLYCTO4), EC 1.1.3.15
   2-Demethylmenaquinone 8 + glycolate => 2-Demethylmenaquinol 8 + glyoxylate  (cytosol)
   Genes: A31I_RS07000 and A31I_RS07010 and A31I_RS07005

17. lacaldehyde reductase (S-propane-1,2-diol forming) (LCARS), EC 1.1.1.77
   H+ + (S)-lactaldehyde + NADH <=> (S)-propane-1,2-diol + NAD+  (cytosol)
   Genes: (A31I_RS08335 or WP_001546089.1) or (A31I_RS08335 or WP_001546089.1)

18. Phosphoglycolate Phosphatase (PGLYCP), EC 3.1.3.18
   2-phosphonatoglycolate(3-) + H2O => glycolate + phosphate  (cytosol)
   Genes: A31I_RS05000 or WP_001031711.1

19. (R,R)-tartrate carboxy-lyase (D-glycerate-forming), irreversible (TARCGLYLi)
   H+ + L-tartrate => CO2 + D-glycerate  (cytosol)
   Genes: A31I_RS0124075 and A31I_RS0124075

20. L(+)-tartrate dehydratase (TARTD), EC 4.2.1.32
   L-tartrate => H2O + Oxaloacetate  (cytosol)
   Genes: A31I_RS06500 or A31I_RS06505

21. tartrate dehydrogenase (TARTRDH), EC 1.1.1.93
   NAD+ + L-tartrate <=> H+ + NADH + Oxaloglycolate  (cytosol)
   Genes: (A31I_RS0124075 and A31I_RS0124075) or A31I_RS0124075

22. meso-Tartaric acid:NAD+ oxidoreductase (TARTRDH2), EC 1.1.1.93
   NAD+ + meso-Tartrate <=> H+ + NADH + Oxaloglycolate  (cytosol)
   Genes: (A31I_RS0124075 and A31I_RS0124075) or A31I_RS0124075